KBase model GCF_000010285.1: Oxidative Phosphorylation
Organism: Kocuria rhizophila DC2201
7 reactions and 17 genes.
The model file names no subsystems; reactions are grouped by the subsystem or pathway that their identifiers have in BiGG, VMH, KEGG or MetaCyc, so a group may be only a fragment of its pathway.

1. succinate dehyrdogenase
   FADH2 + Ubiquinone-8 -> FAD + H+ + Ubiquinol-8  (cytosol)
   Genes: (KRH_RS03630 and KRH_RS03625 and KRH_RS01250 and KRH_RS08820 and KRH_RS08825) or KRH_RS08810 or KRH_RS08815

2. quinone reductase, EC 1.6.5.2, 1.6.5.3
   NADH + H+ + 2-Demethylmenaquinone 8 -> NAD + 2-Demethylmenaquinol 8  (cytosol)
   Genes: KRH_RS08745

3. lactate oxidation, EC 1.1.2.3
   L-Lactate + Ubiquinone-8 -> Pyruvate + Ubiquinol-8  (cytosol)
   Genes: KRH_RS06030 and KRH_RS02430

4. formate dehydrogenase (quinone-8: 2 protons), EC 1.2.2.1
   Formate [cytosol] + 3 H+ [cytosol] + Ubiquinone-8 [cytosol] -> CO2 [cytosol] + 2 H+ [extracellular space] + Ubiquinol-8 [cytosol]
   Genes: KRH_RS03760 and KRH_RS03755 and KRH_RS03750

5. NADH dehydrogenase (menaquinone-8 & 0 protons), EC 1.6.5.3
   NADH + H+ + Menaquinone 8 -> NAD + Menaquinol 8  (cytosol)
   Genes: KRH_RS08745

6. cytochrome oxidase bd (menaquinol-8: 2 protons)
   0.5 O2 [cytosol] + 2 H+ [cytosol] + Menaquinol 8 [cytosol] -> H2O [cytosol] + 2 H+ [extracellular space] + Menaquinone 8 [cytosol]
   Genes: KRH_RS06285 or KRH_RS06280 or KRH_RS08810 or (KRH_RS01255 and KRH_RS03635)

7. L-Lactate dehydrogenase (menaquinone), EC 1.1.2.3
   L-Lactate + Menaquinone 8 -> Pyruvate + Menaquinol 8  (cytosol)
   Genes: KRH_RS06030 and KRH_RS02430

Genes: KRH_RS03630, KRH_RS03625, KRH_RS01250, KRH_RS08820, KRH_RS08825, KRH_RS08810, KRH_RS08815, KRH_RS08745, KRH_RS06030, KRH_RS02430, KRH_RS03760, KRH_RS03755, KRH_RS03750, KRH_RS06285, KRH_RS06280, KRH_RS01255, KRH_RS03635